One subsystem of bin_015 (David-Lee86/min-com-choc), a genome-scale metabolic model of an organism or community that the file does not name: 13 reactions and 15 genes.

- S-adenosyl-L-methionine + uroporphyrinogen-III → H+ + S-adenosyl-L-homocysteine + precorrin-1 in the cytosol. S-adenosyl-L-methionine:uroporphyrinogen-III C-methyltransferase, no gene assigned.
- S-adenosyl-L-methionine + precorrin-1 → S-adenosyl-L-homocysteine + precorrin-2 in the cytosol. S-adenosyl-L-methionine:precorrin-1 C-methyltransferase, no gene assigned.
- S-adenosyl-L-methionine + precorrin-2 → H+ + S-adenosyl-L-homocysteine + precorrin-3A in the cytosol. S-Adenosyl-L-methionine:precorrin-4 C20-methyltransferase, encoded by bin_015_contig16_15623_16345_-.
- precorrin-3A + dioxygen + NADH + H+ → precorrin-3B + H2O + NAD+ in the cytosol. precorrin-3A,NADH:oxygen oxidoreductase (20-hydroxylating), encoded by (bin_015_contig16_17243_17836_-) or (bin_015_contig16_17803_18249_-).
- S-adenosyl-L-methionine + precorrin-3B → 2 H+ + precorrin-4 + S-adenosyl-L-homocysteine in the cytosol. S-Adenosyl-L-methionine:precorrin-3B C17-methyltransferase, encoded by bin_015_contig16_14863_15480_-.
- S-adenosyl-L-methionine + precorrin-4 → precorrin-5 + S-adenosyl-L-homocysteine + H+ in the cytosol. S-adenosyl-L-methionine:precorrin-4 C11 methyltransferase, encoded by bin_015_contig16_11596_12348_-.
- S-adenosyl-L-methionine + precorrin-5 + H2O → 2 H+ + precorrin-6A + S-adenosyl-L-homocysteine + acetate in the cytosol. Precorrin 5 <=> Precorrin 6X, no gene assigned.
- precorrin-6A + NADPH + H+ → precorrin-6B + NADP+ in the cytosol. precorrin-6Y:NADP+ oxidoreductase, no gene assigned.
- S-adenosyl-L-methionine + precorrin-6B + H+ → precorrin-7 + S-adenosyl-L-homocysteine + CO2 in the cytosol. RXN-13824, no gene assigned.
- S-adenosyl-L-methionine + precorrin-7 → precorrin-8x + S-adenosyl-L-homocysteine + 2 H+ in the cytosol. RXN-13826, no gene assigned.
- H+ + precorrin-8x → hydrogenobyrinate in the cytosol. Precorrin 8X 11,12-methylmutase, encoded by bin_015_contig16_16716_16970_-.
- hydrogenobyrinate + 2 L-glutamine + 2 ATP + 2 H2O → 2 H+ + 2 L-glutamate + hydrogenobyrinate a,c-diamide + 2 ADP + 2 phosphate in the cytosol. rxn06887, encoded by (bin_015_contig26_24148_24726_+) or (bin_015_contig26_23612_24148_+).
- hydrogenobyrinate a,c-diamide + Co2+ + ATP + H2O → 3 H+ + cob(II)yrinate a,c-diamide + ADP + phosphate in the cytosol. hydrogenobyrinic-acid-a,c-diamide:cobalt cobalt-ligase (ADP-forming), encoded by (bin_015_contig26_22737_23615_+) or (bin_015_contig15_9305_10213_-) or (bin_015_contig26_21987_22721_+) or (bin_015_contig26_21577_21975_+) or (bin_015_contig15_8230_9177_-) or (bin_015_contig26_20179_20919_+) or (bin_015_contig26_21062_21553_+).

Genes: bin_015_contig16_17243_17836_-, bin_015_contig16_17803_18249_-, bin_015_contig16_16716_16970_-, bin_015_contig16_15623_16345_-, bin_015_contig16_14863_15480_-, bin_015_contig16_11596_12348_-, bin_015_contig26_22737_23615_+, bin_015_contig15_9305_10213_-, bin_015_contig26_21987_22721_+, bin_015_contig26_21577_21975_+, bin_015_contig15_8230_9177_-, bin_015_contig26_20179_20919_+, bin_015_contig26_21062_21553_+, bin_015_contig26_24148_24726_+, bin_015_contig26_23612_24148_+

Subsystem: cob(II)yrinate a,c-diamide biosynthesis II (late cobalt incorporation)